Pyruvate metabolism in Homo sapiens
Subsystem of reconC (gabrielatof/MCF7-Fn-MetabolicModel), a genome-scale metabolic model of Homo sapiens. It holds 6 reactions and 4 genes.

1. acetyl-CoA hydrolase (ACOAHi), EC 3.1.2.1
   water + acetyl-CoA(4-) => proton + coenzyme A(4-) + acetate  (cytoplasm)
   Genes: ACOT12 [HGNC:24436]
   Evidence: PMID 16951743, 16951744, 6109001
   Note: NCD. measured in rat brain; 78.7 % identical enzyme cloned from human liver cDNA

2. D-lactate dehydrogenase (LDH_D), EC 1.1.1.28
   NAD(1-) + (R)-lactate <=> proton + pyruvate + NADH(2-)  (cytoplasm)
   Genes: LDHD [HGNC:19708]
   Evidence: PMID 11955284, 12127981
   Note: See also LDL_L. D-lactate metabolism measured in rat mitochondria; probably depend on D-LDH activity in matrix plus transport activity across mitochondrial membrane; putative human D-LDH cloned ; D-lactate formed in nanomolar concentrations via the methylglyoxal pathway; D- -hydroxy acid dehydrogenase (EC 1.1.99.6)

3. malic enzyme (NAD), mitochondrial (ME1m), EC 1.1.1.40
   NAD(1-) + (S)-malate(2-) => carbon dioxide + NADH(2-) + pyruvate  (mitochondrion)
   Genes: ME2 [HGNC:6984]

4. malic enzyme (NADP), mitochondrial (ME2m), EC 1.1.1.40
   NADP(3-) + (S)-malate(2-) => NADPH(4-) + carbon dioxide + pyruvate  (mitochondrion)
   Genes: ME2 [HGNC:6984] or ME3 [HGNC:6985]
   Evidence: PMID 1993674

5. Acetyl-CoA hydrolase Pyruvate metabolism EC:3.1.2.1 (r0062)
   water + acetyl-CoA(4-) => proton + coenzyme A(4-) + acetate  (mitochondrion)
   Evidence: PMID 11322891, 12545200, 16951743, 34392, 6151837, 7696329

6. Transport reaction (r0818)
   dUMP(2-) [mitochondrion] => dUMP(2-) [cytoplasm]
   Evidence: PMID 12657464, 14519855, 16194150

Genes: ACOT12, LDHD, ME2, ME3